Result_H_sapiens_RECON1 (ankueken/SCC): C5-Branched dibasic acid metabolism
Organism: Homo sapiens
8 reactions and 3 genes.

reaction | equation | compartment | EC | gene rule | PMID
ITCOAL1m: Itaconate--CoA ligase (GDP-forming), mitochondrial | CoA + GTP + Itaconate C5H4O4 -> Phosphate + GDP + Itaconyl CoA C26H35N7O19P3S | mitochondrion | 6.2.1.4 | SUCLG1 and SUCLG2 | -
ITCOAL1m_rev: Itaconate--CoA ligase (GDP-forming), mitochondrial | Phosphate + GDP + Itaconyl CoA C26H35N7O19P3S -> CoA + GTP + Itaconate C5H4O4 | mitochondrion | 6.2.1.4 | SUCLG1 and SUCLG2 | -
ITCOALm: Itaconate  CoA ligase  ADP forming   mitochondrial | CoA + ATP + Itaconate C5H4O4 -> ADP + Phosphate + Itaconyl CoA C26H35N7O19P3S | mitochondrion | 6.2.1.5 | SUCLG1 and SUCLA2 | -
ITCOALm_rev: Itaconate  CoA ligase  ADP forming   mitochondrial | ADP + Phosphate + Itaconyl CoA C26H35N7O19P3S -> CoA + ATP + Itaconate C5H4O4 | mitochondrion | 6.2.1.5 | SUCLG1 and SUCLA2 | -
MECOALm: Mesaconate--CoA ligase (ADP-forming), mitochondrial | CoA + ATP + Mescon m -> ADP + Phosphate + Mescoa m | mitochondrion | - | SUCLG1 and SUCLA2 | -
MECOALm_rev: Mesaconate--CoA ligase (ADP-forming), mitochondrial | ADP + Phosphate + Mescoa m -> CoA + ATP + Mescon m | mitochondrion | - | SUCLG1 and SUCLA2 | -
MECOAS1m: Mesaconate--CoA ligase (GDP-forming) | CoA + GTP + Mescon m -> Phosphate + GDP + Mescoa m | mitochondrion | - | SUCLG1 and SUCLG2 | -
MECOAS1m_rev: Mesaconate--CoA ligase (GDP-forming) | Phosphate + GDP + Mescoa m -> CoA + GTP + Mescon m | mitochondrion | - | SUCLG1 and SUCLG2 | -